Methane metabolism in Thermodesulfatator indicus DSM 15286
Subsystem of KBase model GCF_000217795.1, a genome-scale metabolic model of Thermodesulfatator indicus DSM 15286. It holds 4 reactions and 4 genes.
The model file names no subsystems; reactions are grouped by the subsystem or pathway that their identifiers have in BiGG, VMH, KEGG or MetaCyc, so a group may be only a fragment of its pathway.

1. Coenzyme B:coenzyme M:methanophenazine oxidoreductase, EC 1.8.98.1
   H+ + CoM-S-S-CoB + Dihydromethanophenazine → CoM + HTP + Methanophenazine  (cytosol)
   Genes: THEIN_RS09070 or THEIN_RS01455
   KEGG R04540

2. ATP:D-fructose-6-phosphate 1-phosphotransferase, EC 2.7.1.11
   ATP + D-fructose-6-phosphate ⇌ ADP + H+ + D-fructose-1,6-bisphosphate  (cytosol)
   Genes: THEIN_RS04495
   KEGG R00756

3. D-Fructose-1,6-bisphosphate 1-phosphohydrolase, EC 3.1.3.11
   H2O + D-fructose-1,6-bisphosphate → Phosphate + D-fructose-6-phosphate  (cytosol)
   Genes: THEIN_RS09650
   KEGG R00762

4. D-fructose-1,6-bisphosphate D-glyceraldehyde-3-phosphate-lyase (glycerone-phosphate-forming), EC 4.1.2.13
   D-fructose-1,6-bisphosphate → Glycerone-phosphate + Glyceraldehyde3-phosphate  (cytosol)
   KEGG R01068